# Taurine and hypotaurine metabolism - Clostridium pasteurianum BC1
KEGG pathway cpas00430
Organism: Clostridium pasteurianum BC1 (Prokaryotes > Bacteria > Clostridia > Clostridium)
Derived from the reference map by orthology, which does not show that the pathway is active here.
Class: Metabolism > Metabolism of other amino acids

Phosphate acetyltransferase-acetate kinase pathway, acetyl-CoA => acetate (module M00579, complete in this genome):
1) Acetyl-CoA <=> Acetyl phosphate. Acetyl-CoA + Orthophosphate <=> CoA + Acetyl phosphate (R00230, EC 2.3.1.8). Catalysed by phosphate acetyltransferase: Clopa_2469.
2) Acetyl phosphate <=> Acetate. ATP + Acetate <=> ADP + Acetyl phosphate (R00315, EC 2.7.2.1). Catalysed by acetate kinase: Clopa_2470.

Further reactions:
  L-Cysteate => Taurine. L-Cysteate <=> Taurine + CO2 (R01682, EC 4.1.1.15). Catalysed by glutamate decarboxylase: Clopa_0605.
  Sulfoacetate => Sulfoacetyl-CoA. Sulfoacetate + CoA + ATP <=> Sulfoacetyl-CoA + AMP + Diphosphate (R13030, EC 6.2.1.-). Catalysed by sulfoacetate-CoA ligase: Clopa_3693.
  Sulfoacetaldehyde => 2-Hydroxyethanesulfonate. 2-Hydroxyethanesulfonate + NAD+ <=> Sulfoacetaldehyde + NADH + H+ (R13009, EC 1.1.1.433). Catalysed by sulfoacetaldehyde reductase (NADH): Clopa_0949.
  2-Hydroxyethanesulfonate => Acetaldehyde. 2-Hydroxyethanesulfonate <=> Acetaldehyde + Sulfite (R12763, EC 4.4.1.38). Catalysed by isethionate sulfite-lyase: Clopa_0943; isethionate sulfite-lyase activating enzyme: Clopa_0944.
  3-Sulfino-L-alanine => Hypotaurine. 3-Sulfino-L-alanine <=> Hypotaurine + CO2 (R02466, EC 4.1.1.15). Catalysed by glutamate decarboxylase: Clopa_0605.

Modules complete in this genome:
  Phosphate acetyltransferase-acetate kinase pathway, acetyl-CoA => acetate (M00579)
